Nicotinate and nicotinamide metabolism in Ligilactobacillus aviarius
Subsystem of Lactobacillus aviarius strain UMNLAv12 (Tjmoutinho/Lactobacillus), a genome-scale metabolic model of Ligilactobacillus aviarius. It holds 7 reactions and 6 genes.
The model file names no subsystems; reactions are grouped by the subsystem or pathway that their identifiers have in BiGG, VMH, KEGG or MetaCyc, so a group may be only a fragment of its pathway.

1. ATP:N-ribosylnicotinamide 5'-phosphotransferase (rxn01671_c), EC 2.7.1.22
   ATP + N-Ribosylnicotinamide <=> ADP + H+ + Nicotinamide ribonucleotide  (cytosol)
   Genes: 1606__SBML_DOT<SBML_DOT__peg_._996

2. ATP:nicotinamide-nucleotide adenylyltransferase (rxn00105_c), EC 2.7.7.1, 2.7.7.18
   ATP + Nicotinamide ribonucleotide <=> NAD + PPi  (cytosol)
   Genes: 1606__SBML_DOT<SBML_DOT__peg_._306

3. ATP:NAD+ 2'-phosphotransferase (rxn00077_c), EC 2.7.1.23
   ATP + NAD <=> NADP + ADP + H+  (cytosol)
   Genes: 1606__SBML_DOT<SBML_DOT__peg_._395

4. Nicotinate-nucleotide:pyrophosphate phosphoribosyltransferase (carboxylating) (rxn02402_c), EC 2.4.2.19
   H+ + PRPP + Quinolinate => CO2 + PPi + Nicotinate ribonucleotide  (cytosol)
   Genes: 1606__SBML_DOT<SBML_DOT__peg_._454

5. ATP:nicotinamide-nucleotide adenylyltransferase (rxn02155_c), EC 2.7.7.1, 2.7.7.18
   ATP + Nicotinate ribonucleotide <=> PPi + Deamido-NAD  (cytosol)
   Genes: 1606__SBML_DOT<SBML_DOT__peg_._306 or 1606__SBML_DOT<SBML_DOT__peg_._306

6. deamido-NAD+:ammonia ligase (AMP-forming) (rxn00138_c), EC 6.3.1.5, 6.3.5.1
   ATP + NH3 + Deamido-NAD => NAD + PPi + AMP + 2 H+  (cytosol)
   Genes: 1606__SBML_DOT<SBML_DOT__peg_._518

7. Nicotinate D-ribonucleotide:diphosphate phosphoribosyltransferase (rxn01265_c), EC 2.4.2.11
   PPi + Nicotinate ribonucleotide <=> PRPP + Niacin  (cytosol)
   Genes: 1606__SBML_DOT<SBML_DOT__peg_._519